Glycerolipid metabolism in Coxiella burnetii (strain Dugway 5J108-111)
Subsystem of Path2Models BMID000000141532, a genome-scale metabolic model of Coxiella burnetii (strain Dugway 5J108-111). It holds 5 reactions and 7 genes.
The model assigns no subsystems; reactions are grouped by the KEGG pathway of their KEGG reaction, so a group may be only a fragment of its pathway. Arrows are two-way because the pipeline did not curate directions.

reaction | equation | compartment | EC | gene rule | PMID
Glycerol:NADP+ oxidoreductase | H(+) + D-glyceraldehyde + NADPH <=> NADP(+) + alditol | intracellular | 1.1.1.1, 1.1.1.2, 1.1.1.21, 1.1.1.72 | CBUD_1937 | -
ATP:glycerol 3-phosphotransferase | H(+) + sn-glycerol 3-phosphate(2-) + ADP <=> ATP + alditol | intracellular | 2.7.1.30 | CBUD_1141 or MetaCyc_GJTP_1210_MONOMER | -
sn-glycerol-3-phosphate phosphohydrolase | H2O + sn-glycerol 3-phosphate(2-) <=> alditol + phosphate | intracellular | 3.1.3.21 | CBUD_1141 | -
acyl-CoA:1-acyl-sn-glycerol-3-phosphate 2-O-acyltransferase | a 1,2-diacylglycerol-3-phosphate + CoA <=> 1-acyl-sn-glycerol 3-phosphate + acyl-CoA | intracellular | 2.3.1.51 | MetaCyc_GJTP_209_MONOMER | -
acyl-CoA:sn-glycerol-3-phosphate 1-O-acyltransferase | CoA + 1-acyl-sn-glycerol 3-phosphate <=> acyl-CoA + sn-glycerol 3-phosphate(2-) | intracellular | 2.3.1.15 | CBUD_1323 or CBUD_1584 or MetaCyc_GJTP_1678_MONOMER | -

Genes: CBUD_1323, CBUD_1584, MetaCyc_GJTP_1678_MONOMER, CBUD_1141, MetaCyc_GJTP_1210_MONOMER, CBUD_1937, MetaCyc_GJTP_209_MONOMER